. (ModelSEED/MicrobiomeNotebooks): Reactions with no subsystem (part 2 of 2)
Organism: Desulfovibrio piger ATCC 29098
267 reactions and 187 genes.

- CTP + 1,2-dihexadec-9-enoyl-sn-glycerol 3-phosphate => PPi + H+ + CDP-1,2-dihexadec-9-enoylglycerol in the cytosol. CDP-diacylglycerol synthetase (n-C16:1) (EC 2.7.7.41), encoded by OLCEDN_09320.
- Glycerol-3-phosphate + CDP-1,2-dihexadec-9-enoylglycerol <=> CMP + Phosphatidylglycerophosphate dihexadec-9-enoyl in the cytosol. Phosphatidylglycerol synthase (n-C16:1) (EC 2.7.8.5), encoded by OLCEDN_05700.
- H2O + Phosphatidylglycerophosphate dihexadec-9-enoyl => Phosphate + H+ + Phosphatidylglycerol dihexadec-9-enoyl in the cytosol. phosphatidylglycerol phosphate phosphatase (n-C16:1) (EC 3.1.3.27), encoded by OLCEDN_12545.
- CTP + 1,2-dianteisopentadecanoyl-sn-glycerol 3-phosphate => PPi + H+ + CDP-1,2-dianteisopentadecanoylglycerol in the cytosol. anteisopentadecanoyl-phosphatidate cytidylyltransferase (EC 2.7.7.41), encoded by OLCEDN_09320.
- Glycerol-3-phosphate + CDP-1,2-dianteisopentadecanoylglycerol <=> CMP + Dianteisopentadecanoylphosphatidylglycerophosphate in the cytosol. anteisopentadecanoyl-CDPdiacylglycerol:sn-glycerol-3-phosphate 3-phosphatidyltransferase (EC 2.7.8.5), encoded by OLCEDN_05700.
- H2O + Dianteisopentadecanoylphosphatidylglycerophosphate => Phosphate + H+ + Dianteisopentadecanoylphosphatidylglycerol in the cytosol. anteisopentadecanoyl-Phosphatidylglycerophosphate phosphohydrolase (EC 3.1.3.27), encoded by OLCEDN_12545.
- H2O + N-Acetyl-D-glucosamine(anhydrous)N-Acetylmuramyl-tripeptide <=> L-alanine-D-glutamate-meso-2,6-diaminoheptanedioate + N-Acetyl-D-glucosamine(anhydrous)N-Acetylmuramic acid in the cytosol. N-Acetyl-D-glucosamine(anhydrous)N-Acetylmuramyl-tripeptide amidase, encoded by OLCEDN_08125.
- H2O + 1,6-anhydrous-N-Acetylmuramyl-tripeptide <=> L-alanine-D-glutamate-meso-2,6-diaminoheptanedioate + 1,6-anhydrous-N-Acetylmuramate in the cytosol. anhydrous-N-Acetylmuramyl-tripeptide amidase, encoded by OLCEDN_08125.
- H2O + 1,6-anhydrous-N-Acetylmuramyl-tetrapeptide <=> L-alanine-D-glutamate-meso-2,6-diaminoheptanedioate-D-alanine + 1,6-anhydrous-N-Acetylmuramate in the cytosol. anhydrous-N-Acetylmuramyl-tetrapeptide amidase, encoded by OLCEDN_08125.
- H2O + N-Acetyl-D-glucosamine(anhydrous)N-Acetylmuramyl-tetrapeptide <=> L-alanine-D-glutamate-meso-2,6-diaminoheptanedioate-D-alanine + N-Acetyl-D-glucosamine(anhydrous)N-Acetylmuramic acid in the cytosol. N-Acetyl-D-glucosamine(anhydrous)N-Acetylmuramyl-tetrapeptide amidase, encoded by OLCEDN_08125.
- NADPH + H+ + 12-methyl-3-oxo-tetra-decanoyl-ACP <=> NADP + 12-methyl-3-hydroxy-tetra-decanoyl-ACP in the cytosol. 12-methyl-3-oxo-tetra-decanoyl-ACP:NADP+ oxidoreductase (EC 1.1.1.0), encoded by OLCEDN_02175.
- NADPH + H+ + 14-methyl-3-oxo-hexa-decanoyl-ACP <=> NADP + 14-methyl-3-hydroxy-hexa-decanoyl-ACP in the cytosol. 14-methyl-3-oxo-hexa-decanoyl-ACP:NADP+ oxidoreductase (EC 1.1.1.0), encoded by OLCEDN_02175.
- 14-methyl-3-hydroxy-hexa-decanoyl-ACP <=> H2O + 14-methyl-trans-hexa-dec-2-enoyl-ACP in the cytosol. 14-methyl-3-hydroxy-hexa-decanoyl-ACP hydro-lyase (EC 4.2.1.0), encoded by OLCEDN_08135.
- NADH + H+ + 14-methyl-trans-hexa-dec-2-enoyl-ACP => NAD + 14-methyl-hexa-decanoyl-ACP in the cytosol. 14-methyl-trans-hexa-dec-2-enoyl-ACP:NAD+ oxidoreductase (A-specific) (EC 1.3.1.0), encoded by OLCEDN_06925.
- H2O + Adenosine 3-5-bisphosphate => Phosphate + AMP in the cytosol. Adenosine 3',5'-bisphosphate 3'-phosphohydrolase (EC 3.1.3.7), encoded by OLCEDN_11850.
- ATP + CoA + hexadecenoate => PPi + AMP + Hexadecenoyl-CoA in the cytosol. fatty-acid--CoA ligase (hexadecenoate), peroxisomal, encoded by OLCEDN_03135 or OLCEDN_11050 or OLCEDN_11460.
- H2O + 1,3-Bisphospho-D-glycerate => Phosphate + H+ + 3-Phosphoglycerate in the cytosol. 3-Phospho-D-glyceroyl phosphate phosphohydrolase (EC 3.6.1.7), encoded by OLCEDN_11450.
- NADPH + H+ + 11-methyl-3-oxo-dodecanoyl-ACP <=> NADP + 11-methyl-3-hydroxy-dodecanoyl-ACP in the cytosol. 11-methyl-3-oxo-dodecanoyl-ACP:NADP+ oxidoreductase (EC 1.1.1.0), encoded by OLCEDN_02175.
- 11-methyl-3-hydroxy-dodecanoyl-ACP <=> H2O + 11-methyl-trans-dodec-2-enoyl-ACP in the cytosol. 11-methyl-3-hydroxy-dodecanoyl-ACP hydro-lyase (EC 4.2.1.0), encoded by OLCEDN_08135.
- NADH + H+ + 11-methyl-trans-dodec-2-enoyl-ACP => NAD + 11-methyl-dodecanoyl-ACP in the cytosol. 11-methyl-trans-dodec-2-enoyl-ACP:NAD+ oxidoreductase (A-specific) (EC 1.3.1.0), encoded by OLCEDN_06925.
- NADPH + H+ + 15-methyl-3-oxo-hexa-decanoyl-ACP <=> NADP + 15-methyl-3-hydroxy-hexa-decanoyl-ACP in the cytosol. 15-methyl-3-oxo-hexa-decanoyl-ACP:NADP+ oxidoreductase (EC 1.1.1.0), encoded by OLCEDN_02175.
- 15-methyl-3-hydroxy-hexa-decanoyl-ACP <=> H2O + 15-methyl-trans-hexa-dec-2-enoyl-ACP in the cytosol. 15-methyl-3-hydroxy-hexa-decanoyl-ACP hydro-lyase (EC 4.2.1.0), encoded by OLCEDN_08135.
- NADH + H+ + 15-methyl-trans-hexa-dec-2-enoyl-ACP => NAD + 15-methyl-hexa-decanoyl-ACP in the cytosol. 15-methyl-trans-hexa-dec-2-enoyl-ACP:NAD+ oxidoreductase (A-specific) (EC 1.3.1.0), encoded by OLCEDN_06925.
- H+ + Octadecenoyl-ACP + 1-octadec-11-enoyl-sn-glycerol 3-phosphate => ACP + 1,2-dioctadec-11-enoyl-sn-glycerol 3-phosphate in the cytosol. 1-octadec-7-enoyl-sn-glycerol 3-phosphate O-acyltransferase (n-C18:1) (EC 2.3.1.51), encoded by OLCEDN_03010.
- CTP + 1,2-dioctadec-11-enoyl-sn-glycerol 3-phosphate => PPi + H+ + CDP-1,2-dioctadec-11-enoylglycerol in the cytosol. CDP-diacylglycerol synthetase (n-C18:1) (EC 2.7.7.41), encoded by OLCEDN_09320.
- Glycerol-3-phosphate + CDP-1,2-dioctadec-11-enoylglycerol <=> CMP + Phosphatidylglycerophosphate dioctadec-11-enoyl in the cytosol. Phosphatidylglycerol synthase (n-C18:1) (EC 2.7.8.5), encoded by OLCEDN_05700.
- H2O + Phosphatidylglycerophosphate dioctadec-11-enoyl => Phosphate + H+ + Phosphatidylglycerol dioctadec-11-enoyl in the cytosol. phosphatidylglycerol phosphate phosphatase (n-C18:1) (EC 3.1.3.27), encoded by OLCEDN_12545.
- CTP + 1,2-dianteisoheptadecanoyl-sn-glycerol 3-phosphate => PPi + H+ + CDP-1,2-dianteisoheptadecanoylglycerol in the cytosol. anteisoheptadecanoyl-phosphatidate cytidylyltransferase (EC 2.7.7.41), encoded by OLCEDN_09320.
- Glycerol-3-phosphate + CDP-1,2-dianteisoheptadecanoylglycerol <=> CMP + Dianteisoheptadecanoylphosphatidylglycerophosphate in the cytosol. anteisoheptadecanoyl-CDPdiacylglycerol:sn-glycerol-3-phosphate 3-phosphatidyltransferase (EC 2.7.8.5), encoded by OLCEDN_05700.
- H2O + Dianteisoheptadecanoylphosphatidylglycerophosphate => Phosphate + H+ + Dianteisoheptadecanoylphosphatidylglycerol in the cytosol. anteisoheptadecanoyl-Phosphatidylglycerophosphate phosphohydrolase (EC 3.1.3.27), encoded by OLCEDN_12545.
- R-3-Hydroxyoctadecanoyl-acyl-carrierprotein- <=> H2O + trans-octadec-2-enoyl-[acyl-carrier protein] in the cytosol. 3-hydroxyacyl-[acyl-carrier-protein] dehydratase (n-C18:0) (EC 4.2.1.61), encoded by OLCEDN_08135.
- NADH + H+ + trans-octadec-2-enoyl-[acyl-carrier protein] <=> NAD + Octadecanoyl-ACP in the cytosol. enoyl-[acyl-carrier-protein] reductase (NADH) (n-C18:0) (EC 1.3.1.9), encoded by OLCEDN_06925.
- ALCTT <=> 2-Oxo-3-hydroxyisovalerate in the cytosol. 2-Acetolactate methylmutase (EC 5.4.99.3), encoded by OLCEDN_01150.
- hexadecanoyl-acp + Malonyl-acyl-carrierprotein- => CO2 + ACP + 3-Oxooctodecanoyl-ACP in the cytosol. 3-Oxooctodecanoyl-ACP:malonyl-[acyl-carrier-protein] C-acyltransferase (decarboxylating) (EC 2.3.1.0), encoded by OLCEDN_02165 or OLCEDN_08495.
- NADPH + H+ + 3-Oxooctodecanoyl-ACP <=> NADP + 3-Hydroxyoctodecanoyl-ACP in the cytosol. 3-Hydroxyoctodecanoyl-ACP:NADP+ oxidoreductase (EC 1.1.1.0), encoded by OLCEDN_02175 or OLCEDN_02175.
- 3-Hydroxyoctodecanoyl-ACP <=> H2O + trans-Octodec-2-enoyl-ACP in the cytosol. trans-Octodec-2-enoyl-ACP hydro-lyase (EC 4.2.1.0), encoded by OLCEDN_08135.
- NADH + H+ + trans-Octodec-2-enoyl-ACP => NAD + Octodecanoyl-ACP in the cytosol. trans-Octodec-2-enoyl-ACP:NAD+ oxidoreductase (A-specific) (EC 1.3.1.0), encoded by OLCEDN_06925.
- 24 CDPglycerol + Diglucosyl-1,2 dianteisopentadecanoylglycerol <=> 24 CMP + 24 H+ + Anteisopentadecanoyllipoteichoic acid (n=24), linked, unsubstituted in the cytosol. anteisopentadecanoyl-lipoteichoic acid synthesis (n=24), linked, unsubstituted (EC 2.7.8.12), encoded by OLCEDN_10365.
- NADPH + H+ + 9-methyl-3-oxo-decanoyl-ACP <=> NADP + 9-methyl-3-hydroxy-decanoyl-ACP in the cytosol. 9-methyl-3-oxo-decanoyl-ACP:NADP+ oxidoreductase (EC 1.1.1.0), encoded by OLCEDN_02175.
- 24 CDPglycerol + Diglucosyl-1,2 dianteisoheptadecanoylglycerol <=> 24 CMP + 24 H+ + Anteisoheptadecanoyllipoteichoic acid (n=24), linked, unsubstituted in the cytosol. anteisoheptadecanoyl-lipoteichoic acid synthesis (n=24), linked, unsubstituted (EC 2.7.8.12), encoded by OLCEDN_10365.
- D-mannose-6-phosphate <=> D-fructose-6-phosphate in the cytosol. D-mannose-6-phosphate aldose-ketose-isomerase (EC 5.3.1.8), encoded by OLCEDN_01905.
- D-glucose-6-phosphate <=> D-fructose-6-phosphate in the cytosol. D-glucose-6-phosphate aldose-ketose-isomerase (EC 5.3.1.9), encoded by OLCEDN_00060.
- 0.516638 dATP + 0.516638 dCTP + 0.516638 dGTP + 0.516638 TTP => DNA + 2.06655 PPi in the cytosol. DNA synthesis, encoded by (OLCEDN_02445 or OLCEDN_10045) and OLCEDN_11315 and OLCEDN_02445 and OLCEDN_08455 and OLCEDN_12355 and OLCEDN_09115 and (OLCEDN_05010 or OLCEDN_09620) and OLCEDN_11320 and (OLCEDN_07515 or OLCEDN_11325) and OLCEDN_10380 and (OLCEDN_07645 or OLCEDN_11340) and OLCEDN_11305.
- ATP + CoA + fa1 => PPi + AMP + fa1coa in the cytosol. FACOAL140(ISO) (EC 6.2.1.3), encoded by OLCEDN_03135 or OLCEDN_11050 or OLCEDN_11460.
- CTP + 1,2-dihexadecanoyl-sn-glycerol 3-phosphate => PPi + H+ + CDP-1,2-dihexadecanoylglycerol in the cytosol. CDP-diacylglycerol synthetase (n-C16:0) (EC 2.7.7.41), encoded by OLCEDN_09320.
- Glycerol-3-phosphate + CDP-1,2-dihexadecanoylglycerol <=> CMP + Phosphatidylglycerophosphate dihexadecanoyl in the cytosol. Phosphatidylglycerol synthase (n-C16:0) (EC 2.7.8.5), encoded by OLCEDN_05700.
- H2O + Phosphatidylglycerophosphate dihexadecanoyl => Phosphate + H+ + Phosphatidylglycerol dihexadecanoyl in the cytosol. phosphatidylglycerol phosphate phosphatase (n-C16:0) (EC 3.1.3.27), encoded by OLCEDN_12545.
- Glycolate + Ubiquinone-8 => Glyoxalate + Ubiquinol-8 in the cytosol. Glycolate oxidase, encoded by OLCEDN_09045.
- NH3 + Glyoxalate => H2O + Iminoglycine in the cytosol. RXN-13329, no gene assigned.
- NADH + H+ + 9-methyl-trans-dec-2-enoyl-ACP => NAD + 9-methyl-decanoyl-ACP in the cytosol. 9-methyl-trans-dec-2-enoyl-ACP:NAD+ oxidoreductase (A-specific) (EC 1.3.1.0), encoded by OLCEDN_06925.
- ATP + octadecenoate + 2-Acyl-sn-glycero-3-phosphoethanolamine octadec-11-enoyl => PPi + AMP + H+ + phosphatidylethanolamine dioctadec-11-enoyl in the cytosol. 2-acyl-glycerophospho-ethanolamine acyltransferase (n-C18:1) (EC 2.3.1.40), encoded by OLCEDN_08625.
- Isopentenyldiphosphate + pendp => PPi + H+ + all-trans-Hexaprenyl diphosphate in the cytosol. PPTT (EC 2.5.1.-, 2.5.1.33), encoded by OLCEDN_12660.
- Isopentenyldiphosphate + all-trans-Hexaprenyl diphosphate => PPi + H+ + all-trans-Heptaprenyl diphosphate in the cytosol. trans-hexaprenyltranstransferase (EC 2.5.1.-, 2.5.1.30), encoded by OLCEDN_12660.
- Isopentenyldiphosphate + all-trans-Heptaprenyl diphosphate => PPi + H+ + Farnesylfarnesylgeraniol in the cytosol. rxn12008 (EC 2.5.1.-), encoded by OLCEDN_12660.
- NADH + H+ + 4-methyl-trans-pent-2-enoyl-ACP => NAD + 4-methyl-pentanoyl-ACP in the cytosol. 4-methyl-trans-pent-2-enoyl-ACP:NAD+ oxidoreductase (A-specific) (EC 1.3.1.0), encoded by OLCEDN_06925.
- NADH + H+ + 12-methyl-trans-tridec-2-enoyl-ACP => NAD + 12-methyl-tridecanoyl-ACP in the cytosol. 12-methyl-trans-tridec-2-enoyl-ACP:NAD+ oxidoreductase (A-specific) (EC 1.3.1.0), encoded by OLCEDN_06925.
- ATP + CoA + fa11 => PPi + AMP + fa11coa in the cytosol. FACOAL170(ISO) (EC 6.2.1.3), encoded by OLCEDN_03135 or OLCEDN_11050 or OLCEDN_11460.
- 24 CDPglycerol + Diglucosyl-1,2 diisopentadecanoylglycerol <=> 24 CMP + 24 H+ + Isopentadecanoyllipoteichoic acid (n=24), linked, unsubstituted in the cytosol. isopentadecanoyl-lipoteichoic acid synthesis (n=24), linked, unsubstituted (EC 2.7.8.12), encoded by OLCEDN_10365.
- ATP + CoA + fa3 => PPi + AMP + fa3coa in the cytosol. FACOAL150(ISO) (EC 6.2.1.3), encoded by OLCEDN_03135 or OLCEDN_11050 or OLCEDN_11460.
- CTP + 1,2-diisopentadecanoyl-sn-glycerol 3-phosphate => PPi + H+ + CDP-1,2-diisopentadecanoylglycerol in the cytosol. isopentadecanoyl-phosphatidate cytidylyltransferase (EC 2.7.7.41), encoded by OLCEDN_09320.
- Glycerol-3-phosphate + CDP-1,2-diisopentadecanoylglycerol <=> CMP + Diisopentadecanoylphosphatidylglycerophosphate in the cytosol. isopentadecanoyl-CDPdiacylglycerol:sn-glycerol-3-phosphate 3-phosphatidyltransferase (EC 2.7.8.5), encoded by OLCEDN_05700.
- H2O + Diisopentadecanoylphosphatidylglycerophosphate => Phosphate + H+ + Diisopentadecanoylphosphatidylglycerol in the cytosol. isopentadecanoyl-Phosphatidylglycerophosphate phosphohydrolase (EC 3.1.3.27), encoded by OLCEDN_12545.
- NAD + Dihydrolipoamide <=> NADH + H+ + Lipoamide in the cytosol. Dihydrolipoamide:NAD+ oxidoreductase (EC 1.8.1.4), encoded by OLCEDN_05565.
- H2O + three disacharide linked murein units (tetrapeptide crosslinked tetrapeptide (A2pm->D-ala) & tetrapeptide corsslinked tetrapeptide (A2pm->D-ala)) (middle of chain) <=> three disacharide linked murein units (tetrapeptide crosslinked tetrapeptide (A2pm->D-ala), one uncrosslinked tetrapaptide) (middle of chain) in the cytosol. murein D,D-endopeptidase (murein4px4px4p) (periplasm), encoded by OLCEDN_03435.
- NADPH + H+ + 6-methyl-3-oxo-heptanoyl-ACP <=> NADP + 6-methyl-3-hydroxy-heptanoyl-ACP in the cytosol. 6-methyl-3-oxo-heptanoyl-ACP:NADP+ oxidoreductase (EC 1.1.1.0), encoded by OLCEDN_02175.
- NADH + H+ + 8-methyl-trans-non-2-enoyl-ACP => NAD + 8-methyl-nonanoyl-ACP in the cytosol. 8-methyl-trans-non-2-enoyl-ACP:NAD+ oxidoreductase (A-specific) (EC 1.3.1.0), encoded by OLCEDN_06925.
- 24 CDPglycerol + Diglucosyl-1,2 dimyristoylglycerol <=> 24 CMP + 24 H+ + Myristoyllipoteichoic acid (n=24), linked, unsubstituted in the cytosol. myristoyl-lipoteichoic acid synthesis (n=24), linked, unsubstituted (EC 2.7.8.12), encoded by OLCEDN_10365.
- 24 UDP-glucose + Myristoyllipoteichoic acid (n=24), linked, unsubstituted <=> 24 UDP + Myristoyllipoteichoic acid (n=24), linked, glucose substituted in the cytosol. myristoyl-lipoteichoic acid synthesis (n=24), linked, glucose substituted (EC 2.4.1.52), encoded by OLCEDN_06085.
- Phosphate + Glycogen <=> Glucose-1-phosphate + glycogen(n-1) in the cytosol. 1,4-alpha-glucan-branching enzyme, encoded by OLCEDN_06095.
- Phosphate + Maltopentaose <=> Glucose-1-phosphate + Maltotetraose in the cytosol. Maltodextrin phosphorylase (maltopentaose), encoded by OLCEDN_06095.
- Phosphate + Maltohexaose <=> Glucose-1-phosphate + Maltopentaose in the cytosol. Maltodextrin phosphorylase (maltohexaose), encoded by OLCEDN_06095.
- Undecaprenyl-diphospho-N-acetylmuramoyl--N-acetylglucosamine-L-ala-D-glu-meso-2-6-diaminopimeloyl-D-ala-D-ala + Peptidoglycan polymer (n-1 subunits) <=> Bactoprenyl diphosphate + Peptidoglycan polymer (n subunits) in the cytosol. Peptidoglycan subunit synthesis, encoded by OLCEDN_09195.
- 45 CDPglycerol + N-Acetyl-beta-D-mannosaminyl-1,4-N-acetyl-D- glucosaminyldiphosphoundecaprenol <=> 45 CMP + 45 H+ + Prenol-45n teichoic acid in the cytosol. CDP-glycerol:poly(glycerophosphate) glycerophosphotransferase (EC 2.7.8.12), encoded by OLCEDN_10365.
- 45 UDP-glucose + Prenol-45n teichoic acid <=> 45 UDP + Prenol-45n teichoic acid-glucose substituted in the cytosol. Poly(glycerol-phosphate) alpha-glucosyltransferase (EC 2.4.1.52), encoded by OLCEDN_06085.
- 0.400316 CTP + 0.645033 GTP + 0.432248 UTP + 0.524271 ATP => mRNA + 2.00187 PPi in the cytosol. mRNA synthesis, encoded by OLCEDN_02440 and OLCEDN_07885 and OLCEDN_12300 and OLCEDN_08935 and OLCEDN_03125 and (OLCEDN_01925 or OLCEDN_01930) and OLCEDN_11870.
- (R)-3-hydroxy-cis-myristol-7-eoyl-[acyl-carrier protein] <=> H2O + trans-3-cis-7-myristoleoyl-[acyl-carrier protein] in the cytosol. 3-hydroxyacyl-[acyl-carrier-protein] dehydratase (n-C14:1) (EC 4.2.1.61), encoded by OLCEDN_08135.
- NADPH + H+ + 8-methyl-3-oxo-decanoyl-ACP <=> NADP + 8-methyl-3-hydroxy-decanoyl-ACP in the cytosol. 8-methyl-3-oxo-decanoyl-ACP:NADP+ oxidoreductase (EC 1.1.1.0), encoded by OLCEDN_02175.
- 24 CDPglycerol + Diglucosyl-1,2 dipalmitoylglycerol <=> 24 CMP + 24 H+ + Palmitoyllipoteichoic acid (n=24), linked, unsubstituted in the cytosol. palmitoyl-lipoteichoic acid synthesis (n=24), linked, unsubstituted (EC 2.7.8.12), encoded by OLCEDN_10365.
- 24 UDP-glucose + Palmitoyllipoteichoic acid (n=24), linked, unsubstituted <=> 24 UDP + Palmitoyllipoteichoic acid (n=24), linked, glucose substituted in the cytosol. palmitoyl-lipoteichoic acid synthesis (n=24), linked, glucose substituted (EC 2.4.1.52), encoded by OLCEDN_06085.
- NADPH + H+ + 4-methyl-3-oxo-hexanoyl-ACP <=> NADP + 4-methyl-3-hydroxy-hexanoyl-ACP in the cytosol. 4-methyl-3-oxo-hexanoyl-ACP:NADP+ oxidoreductase (EC 1.1.1.0), encoded by OLCEDN_02175.
- 4-methyl-3-hydroxy-hexanoyl-ACP <=> H2O + 4-methyl-trans-hex-2-enoyl-ACP in the cytosol. 4-methyl-3-hydroxy-hexanoyl-ACP hydro-lyase (EC 4.2.1.0), encoded by OLCEDN_08135.
- NADH + H+ + 4-methyl-trans-hex-2-enoyl-ACP => NAD + 4-methyl-hexanoyl-ACP in the cytosol. 4-methyl-trans-hex-2-enoyl-ACP:NAD+ oxidoreductase (A-specific) (EC 1.3.1.0), encoded by OLCEDN_06925.
- NADP + Protein dithiol <=> NADPH + H+ + Protein disulfide in the cytosol. protein-dithiol:NADP+ oxidoreductase (EC 1.8.1.8), encoded by OLCEDN_03100.
- H2O + NAD + AIR <=> NADH + 2 Formate + 4 H+ + 4-Amino-5-phosphomethyl-2-methylpyrimidine in the cytosol. 4-amino-2-methyl-5-phosphomethylpyrimidine synthetase, encoded by OLCEDN_00615.
- S-Adenosyl-L-methionine + 2 H+ + Cobalt-precorrin 2 <=> S-Adenosyl-homocysteine + Cobalt-precorrin 3 in the cytosol. Cobalt-precorrin-2 C(20)-methyltransferase (EC 2.1.1.151), encoded by OLCEDN_07035.
- CTP + 1,2-diisoheptadecanoyl-sn-glycerol 3-phosphate => PPi + H+ + CDP-1,2-diisoheptadecanoylglycerol in the cytosol. isoheptadecanoyl-phosphatidate cytidylyltransferase (EC 2.7.7.41), encoded by OLCEDN_09320.
- Glycerol-3-phosphate + CDP-1,2-diisoheptadecanoylglycerol <=> CMP + Diisoheptadecanoylphosphatidylglycerophosphate in the cytosol. isoheptadecanoyl-CDPdiacylglycerol:sn-glycerol-3-phosphate 3-phosphatidyltransferase (EC 2.7.8.5), encoded by OLCEDN_05700.
- H2O + Diisoheptadecanoylphosphatidylglycerophosphate => Phosphate + H+ + Diisoheptadecanoylphosphatidylglycerol in the cytosol. isoheptadecanoyl-Phosphatidylglycerophosphate phosphohydrolase (EC 3.1.3.27), encoded by OLCEDN_12545.
- NADPH + H+ + 10-methyl-3-oxo-dodecanoyl-ACP <=> NADP + 10-methyl-3-hydroxy-dodecanoyl-ACP in the cytosol. 10-methyl-3-oxo-dodecanoyl-ACP:NADP+ oxidoreductase (EC 1.1.1.0), encoded by OLCEDN_02175.
- 10-methyl-3-hydroxy-dodecanoyl-ACP <=> H2O + 10-methyl-trans-dodec-2-enoyl-ACP in the cytosol. 10-methyl-3-hydroxy-dodecanoyl-ACP hydro-lyase (EC 4.2.1.0), encoded by OLCEDN_08135.
- NADH + H+ + 10-methyl-trans-dodec-2-enoyl-ACP => NAD + 10-methyl-dodecanoyl-ACP in the cytosol. 10-methyl-trans-dodec-2-enoyl-ACP:NAD+ oxidoreductase (A-specific) (EC 1.3.1.0), encoded by OLCEDN_06925.
- NADPH + H+ + 12-methyl-3-oxo-tridecanoyl-ACP <=> NADP + 12-methyl-3-hydroxy-tridecanoyl-ACP in the cytosol. 12-methyl-3-oxo-tridecanoyl-ACP:NADP+ oxidoreductase (EC 1.1.1.0), encoded by OLCEDN_02175.
- ATP + PPi + H+ <=> ADP + Triphosphate in the cytosol. polyphosphate kinase (EC 2.7.4.1), encoded by OLCEDN_12265.
- AMP + Triphosphate <=> ADP + PPi in the cytosol. adenylate kinase (Inorganic triphosphate), encoded by OLCEDN_00990 or OLCEDN_10280.
- 2 ATP + Reduced-Flavoproteins + 2 Cbi(II) <=> 3 H+ + 2 Triphosphate + 2 Adenosyl cobinamide + Oxidized-Flavoproteins in the cytosol. [c0] (EC 2.5.1.17), encoded by OLCEDN_08390.
- ATP + CoA + octadecenoate => PPi + AMP + Octadecenoyl-CoA in the cytosol. fatty-acid--CoA ligase (octadecenoate), encoded by OLCEDN_03135 or OLCEDN_11050 or OLCEDN_11460.
- H2O + TTP => PPi + 2 H+ + dTMP in the cytosol. Nucleoside triphosphate pyrophosphorylase (dttp) (EC 3.6.1.-), encoded by OLCEDN_01260.
- H2O2 + 2 H+ + 2 Cytochrome c2+ <=> 2 H2O + 2 Cytochrome c3+ in the cytosol. Ferrocytochrome-c:hydrogen-peroxide oxidoreductase (EC 1.11.1.5), encoded by OLCEDN_09625.
- 6 H+ [cytosol] + Reducedferredoxin [cytosol] + 2 APS [cytosol] + 2 Cytochrome c2+ [cytosol] <=> 2 Sulfite [cytosol] + Oxidizedferredoxin [cytosol] + 2 H+ [extracellular] + 2 AMP [cytosol] + 2 Cytochrome c3+ [cytosol]. sul00002_c, encoded by ((OLCEDN_09430 or OLCEDN_12105) and (OLCEDN_09435 or OLCEDN_12100)) or (OLCEDN_12090 and OLCEDN_12095 and OLCEDN_12085).
- 6 H+ + Sulfite + 3 Cytochrome c2+ => 3 H2O + H2S + 3 Cytochrome c3+ in the cytosol. Sulfite reductase, cytochrome c3 type, encoded by (OLCEDN_10895 or OLCEDN_10915) and OLCEDN_09190 and (OLCEDN_10895 or OLCEDN_10915) and (OLCEDN_10900 or OLCEDN_10920) and (OLCEDN_10900 or OLCEDN_10920).
- DsrC-disulfide-form + 2 Cytochrome c2+ <=> DsrC-L-Cysteine + 2 Cytochrome c3+ in the cytosol. sul00004_c, encoded by OLCEDN_09655 and OLCEDN_09665 and OLCEDN_09650 and (OLCEDN_01920 or OLCEDN_09645) and OLCEDN_09660.
- Sulfite + 3 DsrC-L-Cysteine + H+ <=> H2S + 3 DsrC-disulfide-form + 3 H2O in the cytosol. sul00003_c, encoded by (OLCEDN_10895 or OLCEDN_10915) and OLCEDN_09190 and (OLCEDN_10895 or OLCEDN_10915) and (OLCEDN_10900 or OLCEDN_10920) and (OLCEDN_10900 or OLCEDN_10920).
- L-Lactate + DsrC-disulfide-form => DsrC-L-Cysteine + Pyruvate in the cytosol. sul00008_c, encoded by OLCEDN_09030 and OLCEDN_09030.
- Pyruvate + UTP => UDP + Phosphoenolpyruvate + H+ in the cytosol. UTP:pyruvate 2-O-phosphotransferase (EC 2.7.1.40), encoded by OLCEDN_02765.
- Pyruvate + CTP => Phosphoenolpyruvate + H+ + CDP in the cytosol. CTP:pyruvate 2-O-phosphotransferase (EC 2.7.1.40), encoded by OLCEDN_02765.
- CoA + Indolepyruvate + Oxidizedferredoxin <=> CO2 + S-2-(Indol-3-yl)acetyl-CoA + Reducedferredoxin in the cytosol. 3-(indol-3-yl)pyruvate:ferredoxin oxidoreductase (decarboxylating,CoA-indole-acetylating) (EC 1.2.7.8), encoded by OLCEDN_08175 and OLCEDN_08170.
- Isopentenyldiphosphate + trans,trans,cis-Geranylgeranyl diphosphate => PPi + H+ + ditrans,dicis-Pentaprenyl diphosphate in the cytosol. trans,trans,cis-geranylgeranyl-diphosphate:isopentenyl-diphosphategeranylgeranylcistransferase (EC 2.5.1.-, 2.5.1.31), encoded by OLCEDN_09325.
- Isopentenyldiphosphate + ditrans,dicis-Pentaprenyl diphosphate => PPi + H+ + ditrans,tricis-Hexaprenyl diphosphate in the cytosol. ditrans,dicis-pentaprenyl-diphosphate:isopentenyl-diphosphatepentaprenylcistransferase (EC 2.5.1.-, 2.5.1.31), encoded by OLCEDN_09325.
- Isopentenyldiphosphate + ditrans,tricis-Hexaprenyl diphosphate => PPi + H+ + ditrans,tetracis-Heptaprenyl diphosphate in the cytosol. ditrans,tricis-hexaprenyl-diphosphate:isopentenyl-diphosphatehexaprenylcistransferase (EC 2.5.1.-, 2.5.1.31), encoded by OLCEDN_09325.
- Isopentenyldiphosphate + ditrans,tetracis-Heptaprenyl diphosphate => PPi + H+ + ditrans,pentacis-Octaprenyl diphosphate in the cytosol. ditrans,tetracis-heptaprenyl-diphosphate:isopentenyl-diphosphateheptaprenylcistransferase (EC 2.5.1.-, 2.5.1.31), encoded by OLCEDN_09325.
- Isopentenyldiphosphate + ditrans,pentacis-Octaprenyl diphosphate => PPi + H+ + ditrans,hexacis-Nonaprenyl diphosphate in the cytosol. ditrans,pentacis-octaprenyl-diphosphate:isopentenyl-diphosphateoctaprenylcistransferase (EC 2.5.1.-, 2.5.1.31), encoded by OLCEDN_09325.
- Isopentenyldiphosphate + ditrans,hexacis-Nonaprenyl diphosphate => PPi + H+ + all trans Decaprenyl diphosphate in the cytosol. ditrans,hexacis-nonaprenyl-diphosphate:isopentenyl-diphosphatenonaprenylcistransferase (EC 2.5.1.-, 2.5.1.31), encoded by OLCEDN_09325.
- Isopentenyldiphosphate + all trans Decaprenyl diphosphate => PPi + H+ + Bactoprenyl diphosphate in the cytosol. di-trans,poly-cis-decaprenyl-diphosphate:isopentenyl-diphosphate undecaprenylcistransferase (EC 2.5.1.-, 2.5.1.31), encoded by OLCEDN_09325.
- H2O + 5-Hydroxyisourate => CO2 + H+ + (R)-Allantoin in the cytosol. rxn04132, no gene assigned.
- H2O + ATP + H+ => NH3 + ITP in the cytosol. ATP aminohydrolase (EC 3.5.4.18), no gene assigned.
- H2O + 5-Hydroxyisourate => CO2 + H+ + Allantoin in the cytosol. rxn04133, no gene assigned.
- Enterobactin + fe3 <=> Fe-enterochlin in the extracellular. enterobactin Fe(III) binding (spontaneous), no gene assigned.
- Galactose + D-Glucose => LACT + H2O in the cytosol. Lactose galactohydrolase (EC 3.2.1.108, 3.2.1.23), no gene assigned.
- NADPH + NH3 + 2 H+ + tetrahydrodipicolinate => NADP + meso-2,6-Diaminopimelate in the cytosol. diaminopimelate dehydrogenase, no gene assigned.
- NADH + H+ + 2-C-methyl-D-erythritol2-4-cyclodiphosphate => H2O + NAD + 1-Hydroxy-2-methyl-2-butenyl 4-diphosphate in the cytosol. 2C-methyl-D-erythritol 2,4 cyclodiphosphate dehydratase, no gene assigned.
- ATP + H2CO3 + AIR => ADP + Phosphate + H+ + 5'-Phosphoribosyl-4-carboxy-5-aminoimidazole in the cytosol. NCAIR synthetase and NCAIR mutase, no gene assigned.
- cis-Homoaconitate + H2O => threo-isohomocitrate in the cytosol. cis-homoaconitate hydrolase, no gene assigned.
- threo-isohomocitrate + NAD => 2-oxohexanedioic acid + NADH + CO2 in the cytosol. threo-isohomocitrate dehydrogenase, no gene assigned.
- H2O + Acetyl-CoA + 2-oxohexanedioic acid => (R)-(homo)2citrate + CoA + H+ in the cytosol. alpha-ketoadipate:CoA ligase, no gene assigned.
- NADH + H+ + 2-(sulfomethyl)thiazolidine-4-carboxylic acid => NAD + sulfoethylcysteine in the cytosol. sulfoethylcysteine synthase, no gene assigned.
- H2O + 2 NADP + p-hydroxyphenylpyruvate + 4--1-D-Ribitylamino-5-aminouracil => 7,8-didemethyl-8-hydroxy-5-deazariboflavin + 2 NADPH + NH3 + 2 H+ + Oxalate in the cytosol. 7,8-didemethyl-8-hydroxy-5-deazariboflavin synthetase, no gene assigned.
- Oxalate + NADH + 2 H+ => H2O + NAD + Glyoxalate in the cytosol. aldehyde dehydrogenase (glyoxylate, NAD), no gene assigned.
- GTP + L-Lactate => GDP + H+ + 2-phospho-L-lactate in the cytosol. 2-phospho-L-lactate synthase, no gene assigned.
- 2-phospho-L-lactate + GTP => lactyl-(2)-diphospho-(5')-guanosine + PPi in the cytosol. LPPG synthetase, no gene assigned.
- NAD + (-)threo-iso(homo)2citrate => NADH + CO2 + 2-oxoheptanedioic acid in the cytosol. threo-iso(homo)2citrate dehydrogenase, no gene assigned.
- 2-oxoheptanedioic acid + H2O + Acetyl-CoA => (R)-(homo)3citrate + CoA + H+ in the cytosol. alpha-ketopimelate:CoA ligase, no gene assigned.
- H2S2O3 + O-Acetyl-L-serine + trdrd => Acetate + H+ + Sulfite + L-Cysteine + trdox in the cytosol. O3-acetyl-L-serine:thiosulfate 2-amino-2-carboxyethyltransferase (reducing, L-cysteine-forming) (EC 2.5.1.47, 2.5.1.49), encoded by OLCEDN_11980.
- H2O + NH3 + Acetylphosphate + trdox => Phosphate + Glycine + H+ + trdrd in the cytosol. acetyl-phosphate ammonia:thioredoxin disulfide oxidoreductase(glycine-forming) (EC 1.21.4.2), encoded by OLCEDN_08350 and OLCEDN_08350 and (OLCEDN_08340 or OLCEDN_08345).
- ATP + H2CO3 + Holo-[carboxylase] => ADP + Phosphate + H+ + Carboxybiotin-carboxyl-carrier protein in the cytosol. biotin-carboxyl-carrier-protein:carbon-dioxide ligase (ADP-forming) (EC 6.3.4.14), encoded by OLCEDN_09600.
- Acetyl-CoA + Carboxybiotin-carboxyl-carrier protein => Malonyl-CoA + Holo-[carboxylase] in the cytosol. Acetyl-CoA:carbon-dioxide ligase (ADP-forming) (EC 6.4.1.2), encoded by OLCEDN_09605 and OLCEDN_09605.
- Fumarate + Menaquinol 8 <=> Succinate + Menaquinone 8 in the cytosol. fumarate reductase (EC 1.3.99.1), encoded by OLCEDN_05815.
- Fumarate + 2-Demethylmenaquinol 8 <=> Succinate + 2-Demethylmenaquinone 8 in the cytosol. fumarate reductase (EC 1.3.99.1), encoded by OLCEDN_05815.
- Glycolate + 2-Demethylmenaquinone 8 => Glyoxalate + 2-Demethylmenaquinol 8 in the cytosol. Glycolate oxidase, encoded by OLCEDN_09045.
- Glycerol-3-phosphate + Menaquinone 8 => Glycerone-phosphate + Menaquinol 8 in the cytosol. glycerol-3-phosphate dehydrogenase (menaquinone-8) (EC 1.1.99.5), encoded by OLCEDN_04210 and OLCEDN_04205.
- Glycolate + Menaquinone 8 => Glyoxalate + Menaquinol 8 in the cytosol. Glycolate oxidase, encoded by OLCEDN_09045.